Organism: Bos taurus
Category: Metabolic

Description:
A triglyceride (TG, triacylglycerol, TAG, or triacylglyceride) is an ester derived from glycerol and three fatty acids. Triglycerides are the main constituents of body fat in humans and other animals, as well as vegetable fat. They are also present in the blood to enable the bidirectional transference of adipose fat and blood glucose from the liver, and are a major component of human skin oils (Wikipedia). De novo biosynthesis of triglycerides is also known as the phosphatidic acid pathway, and it is mainly associated with the liver and adipose tissue. All membrane-localized enzymes are coloured dark green in the image. First, dihydroxyacetone phosphate (or glycerone phosphate) from glycolysis is used by the cytosolic enzyme glycerol-3-phosphate dehydrogenase [NAD(+)] to synthesize sn-glycerol 3-phosphate. Second, the mitochondrial outer membrane enzyme glycerol-3-phosphate acyltransferase esterifies an acyl-group to the sn-1 position of sn-glycerol 3-phosphate to form 1-acyl-sn-glycerol 3-phosphate (lysophosphatidic acid or LPA). The next three steps are localized to the endoplasmic reticulum membrane. The enzyme 1-acyl-sn-glycerol-3-phosphate acyltransferase converts LPA into phosphatidic acid (1,2-diacyl-sn-glycerol 3-phosphate) by esterifying an acyl-group to the sn-2 position of the glycerol backbone. Next, magnesium-dependent phosphatidate phosphatase catalyzes the conversion of phosphatidic acid into diacylglycerol. Last, the enzyme diacylglycerol O-acyltransferase synthesizes triacylglycerol from diacylglycerol and a fatty acyl-CoA.

Reactions:
1. NADH + Dihydroxyacetone phosphate + Hydrogen Ion => NAD + Glycerol 3-phosphate; catalysed by Glycerol-3-phosphate dehydrogenase [NAD(+)], cytoplasmic (GPD1)
2. Gondoyl-CoA + Glycerol 3-phosphate => Coenzyme A + LPA(20:1(11Z)/0:0); catalysed by Dihydroxyacetone phosphate acyltransferase (GNPAT)
3. Transport: LPA(20:1(11Z)/0:0) [Mitochondrial Outer Membrane] => LPA(20:1(11Z)/0:0) [Endoplasmic Reticulum Membrane]
4. LPA(20:1(11Z)/0:0) + Arachidonyl-CoA => Coenzyme A + PA(20:1(11Z)/20:4(5Z,8Z,11Z,14Z)); catalysed by 1-acyl-sn-glycerol-3-phosphate acyltransferase alpha (AGPAT1)
5. Water + PA(20:1(11Z)/20:4(5Z,8Z,11Z,14Z)) => DG(20:1(11Z)/20:4(5Z,8Z,11Z,14Z)/0:0) + Phosphate; catalysed by Lipin 1 (LPIN1)
6. DG(20:1(11Z)/20:4(5Z,8Z,11Z,14Z)/0:0) + Eicosapentaenoyl-CoA => Coenzyme A + TG(20:1(11Z)/20:4(5Z,8Z,11Z,14Z)/20:5(5Z,8Z,11Z,14Z,17Z)); catalysed by Diacylglycerol O-acyltransferase 1 (DGAT1)

Linked pathways:
Glycolysis via Dihydroxyacetone phosphate

Proteins:
Glycerol-3-phosphate dehydrogenase [NAD(+)], cytoplasmic (GPD1, Q5EA88); Dihydroxyacetone phosphate acyltransferase (GNPAT, A4IF87); Lipin 1 (LPIN1, E1BPE8); Diacylglycerol O-acyltransferase 1 (DGAT1, Q8MK44); 1-acyl-sn-glycerol-3-phosphate acyltransferase alpha (AGPAT1, Q95JH2)

Metabolites:
Arachidonyl-CoA; Coenzyme A; DG(20:1(11Z)/20:4(5Z,8Z,11Z,14Z)/0:0); Dihydroxyacetone phosphate; Eicosapentaenoyl-CoA; Glycerol 3-phosphate; Gondoyl-CoA; Hydrogen Ion; LPA(20:1(11Z)/0:0); NAD; NADH; PA(20:1(11Z)/20:4(5Z,8Z,11Z,14Z)); Phosphate; TG(20:1(11Z)/20:4(5Z,8Z,11Z,14Z)/20:5(5Z,8Z,11Z,14Z,17Z)); Water

Pathway: De Novo Triacylglycerol Biosynthesis TG(20:1(11Z)/20:4(5Z,8Z,11Z,14Z)/20:5(5Z,8Z,11Z,14Z,17Z)) (SMP0076395, PW077411)